Model Exported from COBRA Toolbox (davissineath/oncovirus-hpv): C5-Branched dibasic acid metabolism
Organism: an organism or community that the file does not name
8 reactions and 3 genes.
The model file names no subsystems; reactions are grouped by the subsystem or pathway that their identifiers have in BiGG, VMH, KEGG or MetaCyc, so a group may be only a fragment of its pathway.

reaction | equation | compartment | EC | gene rule | PMID
ITCOAL1m: Itaconate--CoA ligase (GDP-forming), mitochondrial | coenzyme A(4-) + GTP(4-) + itaconate(2-) <=> GDP(3-) + itaconyl-CoA(5-) + phosphate | mitochondrion | 6.2.1.4 | HGNC:11449 and HGNC:11450 | -
MECOAS1m: mesaconate--CoA ligase (GDP-forming) | coenzyme A(4-) + GTP(4-) + mesaconate(2-) <=> GDP(3-) + mesaconyl-CoA + phosphate | mitochondrion | - | - | -
MECOALm: mesaconate--CoA ligase (ADP-forming), mitochondrial | ATP(4-) + coenzyme A(4-) + mesaconate(2-) <=> ADP(3-) + mesaconyl-CoA + phosphate | mitochondrion | - | - | -
ITCOALm: Itaconate--CoA ligase (ADP-forming), mitochondrial | ATP(4-) + coenzyme A(4-) + itaconate(2-) <=> ADP(3-) + itaconyl-CoA(5-) + phosphate | mitochondrion | 6.2.1.5 | HGNC:11448 and HGNC:11449 | -
CITMCOAHm: L-Citramalyl-CoA hydro-lyase, mitochondrial | H2O + itaconyl-CoA(5-) <=> (3S)-citramalyl-CoA(5-) | mitochondrion | 4.2.1.56 | - | -
CITMCOALm: L-Citramalyl-CoA pyruvate-lyase | (3S)-citramalyl-CoA(5-) => acetyl-CoA(4-) + pyruvate | mitochondrion | 4.1.3.25 | - | -
MGACONm: methylglutaconase, mitochondrial | (3S)-citramalyl-CoA(5-) <=> H2O + mesaconyl-CoA | mitochondrion | - | - | -
MESCOALm: Mesaconyl-CoA pyruvate-lyase | H2O + mesaconyl-CoA => acetyl-CoA(4-) + pyruvate | mitochondrion | - | - | -